AGORA2 Megasphaera nov ERR1022370: Reactions with no subsystem
Organism: Megasphaera nov ERR1022370
1 reaction.

1. bio1
   0.0030965 10-Formyltetrahydrofolate + 0.0030965 2-Demethylmenaquinone 8 + 0.0030965 5-Methyltetrahydrofolate + 0.0030965 acyl carrier protein + 0.025011 Peptidoglycan polymer (n subunits) + 0.0030965 Adenosylcobalamin + 0.42793 L-alanine + 0.0030965 S-Adenosyl-L-methionine + 0.2467 L-arginine + 0.20083 L-asparagine + 0.20083 L-aspartate + 40.1102 ATP + 0.0030965 calcium(2+) + 0.0030965 Chloride + 0.010648 cardiolipin (tetraoctadecanoyl, n-C18:0) + 0.010648 cardiolipin (14-methyl-hexadecanoyl, anteiso-C17) + 0.010648 cardiolipin (15-methyl-hexadecanoyl, iso-C17) + 0.0030965 CoA + 0.0030965 Co2+ + 0.025011 core oligosaccharide lipid A + 0.084104 CTP + 0.0030965 Cu2+ + 0.076147 L-cysteine + 0.015145 dATP + 0.016895 dCTP + 0.016895 dGTP + DNA replication + 0.02504 dTDP-L-rhamnose + 0.015145 dTTP + 0.0030965 FAD + 0.0030965 Fe2+ + 0.0030965 Fe3+ + 0.21909 L-glutamine + 0.21909 L-glutamate + 0.50987 Glycine + 0.0030965 Reduced glutathione + 0.13541 GTP + 35.5403 H2O + 0.079264 L-histidine + 0.2418 L-isoleucine + 0.0030965 potassium + 0.02504 KDO(2)-lipid IV(A) with laurate + 0.37539 L-leucine + 0.28544 L-lysine + 0.1278 L-methionine + 0.0030965 magnesium + 0.0030965 Mn2+ + 0.0030965 Menaquinone 8 + 0.0030965 NAD+ + 0.0030965 NADP+ + 0.010648 phosphatidylethanolamine (dioctadecanoyl, n-C18:0) + 0.010648 Phosphatidylethanolamine (14-methyl-hexadecanoyl, anteiso-C17) + 0.010648 Phosphatidylethanolamine (15-methyl-hexadecanoyl, iso-C17) + 0.010648 Phosphatidylglycerol (dioctadecanoyl, n-C18:0) + 0.010648 Phosphatidylglycerol (14-methyl-hexadecanoyl, anteiso-C17) + 0.010648 Phosphatidylglycerol (15-methyl-hexadecanoyl, iso-C17) + 0.15452 L-phenylalanine + 0.0030965 Protoheme + 0.18435 L-proline + Protein biosynthesis + 0.0030965 Putrescine + 0.0030965 Pyridoxal 5-phosphate + 0.0030965 Ubiquinone-8 + 0.0030965 Riboflavin + RNA transcription + 0.17946 L-serine + 0.0030965 Siroheme + 0.0030965 sulfate + 0.0030965 Spermidine + 0.0030965 5,6,7,8-Tetrahydrofolate + 0.0030965 Thiamine diphosphate + 0.21107 L-threonine + 0.047202 L-tryptophan + 0.12068 L-tyrosine + 0.025011 Undecaprenyl diphosphate + 0.090832 UTP + 0.35223 L-valine + 0.0030965 Zinc → 0.025011 Peptidoglycan polymer (n-1 subunits) + 40 ADP + 0.0030965 apoprotein + Produced biomass + 0.0030965 Cobinamide + 0.0030965 5,6-Dimethylbenzimidazole + 40 H+ + 39.9969 phosphate + 0.4846 Diphosphate  (cytoplasm)